Organism: Homo sapiens
Category: Metabolic

Reactions:
1. NADH + Dihydroxyacetone phosphate + Hydrogen Ion => NAD + Glycerol 3-phosphate; catalysed by Glycerol-3-phosphate dehydrogenase [NAD(+)], cytoplasmic (GPD1)
2. Isotetracosanoyl-CoA + Glycerol 3-phosphate => Coenzyme A + LPA(i-24:0/0:0); catalysed by Glycerol-3-phosphate acyltransferase 1, mitochondrial (GPAM)
3. Anteisoheptadecanoyl-CoA + LPA(i-24:0/0:0) => Coenzyme A + PA(i-24:0/a-17:0); catalysed by 1-acyl-sn-glycerol-3-phosphate acyltransferase alpha (AGPAT1)
4. Water + PA(i-24:0/a-17:0) => DG(i-24:0/a-17:0/0:0) + Phosphate; catalysed by Phosphatidate phosphatase LPIN1 (LPIN1)
5. Tridecanoyl-CoA + DG(i-24:0/a-17:0/0:0) => Coenzyme A + TG(i-24:0/a-17:0/13:0); catalysed by Diacylglycerol O-acyltransferase 1 (DGAT1)

Linked pathways:
Glycolysis via Dihydroxyacetone phosphate

Proteins:
Glycerol-3-phosphate acyltransferase 1, mitochondrial (GPAM, Q9HCL2); Glycerol-3-phosphate dehydrogenase [NAD(+)], cytoplasmic (GPD1, P21695); 1-acyl-sn-glycerol-3-phosphate acyltransferase alpha (AGPAT1, Q99943); Diacylglycerol O-acyltransferase 1 (DGAT1, O75907); Phosphatidate phosphatase LPIN1 (LPIN1, Q14693)

Metabolites:
Anteisoheptadecanoyl-CoA; Coenzyme A; DG(i-24:0/a-17:0/0:0); Dihydroxyacetone phosphate; Glycerol 3-phosphate; Hydrogen Ion; Isotetracosanoyl-CoA; LPA(i-24:0/0:0); NAD; NADH; PA(i-24:0/a-17:0); Phosphate; TG(i-24:0/a-17:0/13:0); Tridecanoyl-CoA; Water

Description:
A triglyceride (TG, triacylglycerol, TAG, or triacylglyceride) is an ester derived from glycerol and three fatty acids. Triglycerides are the main constituents of body fat in humans and other animals, as well as vegetable fat. They are also present in the blood to enable the bidirectional transference of adipose fat and blood glucose from the liver, and are a major component of human skin oils. (Wikipedia) De novo biosynthesis of triglycerides is also known as the phosphatidic acid pathway, and it is mainly associated with the liver and adipose tissue. All membrane-localized enzymes are coloured dark green in the image. First, dihydroxyacetone phosphate (or glycerone phosphate) from glycolysis is used by the cytosolic enzyme glycerol-3-phosphate dehydrogenase [NAD(+)] to synthesize sn-glycerol 3-phosphate. Second, the mitochondrial outer membrane enzyme glycerol-3-phosphate acyltransferase esterifies an acyl-group to the sn-1 position of sn-glycerol 3-phosphate to form 1-acyl-sn-glycerol 3-phosphate (lysophosphatidic acid or LPA). The next three steps are localized to the endoplasmic reticulum membrane. The enzyme 1-acyl-sn-glycerol-3-phosphate acyltransferase converts LPA into phosphatidic acid (1,2-diacyl-sn-glycerol 3-phosphate) by esterifying an acyl-group to the sn-2 position of the glycerol backbone. Next, magnesium-dependent phosphatidate phosphatase catalyzes the conversion of phosphatidic acid into diacylglycerol. Last, the enzyme diacylglycerol O-acyltransferase synthesizes triacylglycerol from diacylglycerol and a fatty acyl-CoA.

References:
PMID 18238778, PMID 21873652, PMID 16214399, PMID 8944226, PMID 24549054, PMID 7772607, PMID 14702039, PMID 17974005

Pathway: De Novo Triacylglycerol Biosynthesis TG(i-24:0/a-17:0/13:0) (SMP0042887, PW043791)